One subsystem of Path2Models BMID000000141633, a genome-scale metabolic model of Gloeobacter violaceus (strain PCC 7421): 32 reactions and 60 genes.
The model assigns no subsystems; reactions are grouped by the KEGG pathway of their KEGG reaction, so a group may be only a fragment of its pathway. Arrows are two-way because the pipeline did not curate directions.

1. D-fructose-1,6-bisphosphate D-glyceraldehyde-3-phosphate-lyase (glycerone-phosphate-forming), EC 4.1.2.13
   D-fructofuranose 1,6-bisphosphate(4-) ⇌ D-glyceraldehyde 3-phosphate + glycerone phosphate  (intracellular)
   Genes: gvip083 or gvip137 or MetaCyc_GH9A_760_MONOMER or MetaCyc_GH9A_1034_MONOMER

2. D-Fructose-1,6-bisphosphate 1-phosphohydrolase, EC 3.1.3.11
   H2O + D-fructofuranose 1,6-bisphosphate(4-) ⇌ beta-D-fructofuranose 6-phosphate(2-) + phosphate  (intracellular)
   Genes: gvip434 or gvip460 or MetaCyc_GH9A_3168_MONOMER or MetaCyc_GH9A_3387_MONOMER

3. ATP:D-fructose-6-phosphate 1-phosphotransferase, EC 2.7.1.11
   H(+) + D-fructofuranose 1,6-bisphosphate(4-) + ADP ⇌ ATP + beta-D-fructofuranose 6-phosphate(2-)  (intracellular)
   Genes: gvip434 or gvip460

4. ATP:acetate phosphotransferase, EC 2.7.2.1, 2.7.2.15
   acetyl phosphate(2-) + ADP ⇌ acetate + ATP  (intracellular)
   Genes: glr1000 or MetaCyc_GH9A_1009_MONOMER

5. Acetate:CoA ligase (AMP-forming), EC 6.2.1.1
   diphosphate(3-) + AMP + acetyl-CoA(4-) ⇌ CoA + acetate + ATP  (intracellular)
   Genes: gll0159 or MetaCyc_GH9A_159_MONOMER or MetaCyc_GH9A_1085_MONOMER

6. phosphate:oxaloacetate carboxy-lyase (adding phosphate;phosphoenolpyruvate-forming), EC 4.1.1.31
   H(+) + oxaloacetate + phosphate ⇌ CO(2) + H2O + phosphoenolpyruvate  (intracellular)
   Genes: gvip042

7. pyruvate:ferredoxin 2-oxidoreductase (CoA-acetylating), EC 1.2.7.-, 1.2.7.1
   H(+) + CO(2) + reduced ferredoxin + acetyl-CoA(4-) ⇌ CoA + oxidized ferredoxin + pyruvate  (intracellular)
   Genes: gll1092 or gll2569 or glr1529 or glr1530 or glr2844 or glr2846 or glr3029 or glr3745

8. ATP:pyruvate,water phosphotransferase, EC 2.7.9.2
   H2O + pyruvate + ATP ⇌ 2 H(+) + AMP + phosphoenolpyruvate + phosphate  (intracellular)
   Genes: gll1985 or glr2690 or gll1999 or gll3323 or gll3495 or MetaCyc_GH9A_2724_MONOMER or MetaCyc_GH9A_2008_MONOMER

9. 2-phospho-D-glycerate hydro-lyase (phosphoenolpyruvate-forming), EC 4.2.1.11
   H2O + phosphoenolpyruvate ⇌ 2-phospho-D-glycerate  (intracellular)
   Genes: gll2121 or MetaCyc_GH9A_2147_MONOMER

10. 2-Phospho-D-glycerate 2,3-phosphomutase, EC 5.4.2.1, 5.4.2.4
   3-phospho-D-glycerate ⇌ 2-phospho-D-glycerate  (intracellular)
   Genes: gll0756 or gll0771 or gll1596 or gll1875 or glr3156 or MetaCyc_GH9A_779_MONOMER or MetaCyc_GH9A_1898_MONOMER or MetaCyc_GH9A_3195_MONOMER or MetaCyc_GH9A_764_MONOMER or MetaCyc_GH9A_1617_MONOMER

11. ATP:(R)-glycerate 2-phosphotransferase, EC 2.7.1.165, 2.7.1.31
   H(+) + 2-phospho-D-glycerate + ADP ⇌ D-glycerate + ATP  (intracellular)

12. Formate:NAD+ oxidoreductase, EC 1.2.1.2
   formate + NAD(+) ⇌ NADH(2-) + CO(2)  (intracellular)
   Genes: MetaCyc_GH9A_1905_MONOMER

13. formate:NADP+ oxidoreductase, EC 1.2.1.2, 1.2.1.43
   formate + NADP(+) ⇌ CO(2) + NADPH  (intracellular)
   Genes: MetaCyc_GH9A_1905_MONOMER

14. (S)-malate:NAD+ oxidoreductase, EC 1.1.1.299, 1.1.1.37, 1.1.1.38
   H(+) + NADH(2-) + oxaloacetate ⇌ NAD(+) + (S)-malate  (intracellular)
   Genes: gll2542

15. 3-Phospho-D-glycerate:NAD+ 2-oxidoreductase, EC 1.1.1.95
   H(+) + NADH(2-) + 3-phospho-hydroxypyruvate ⇌ 3-phospho-D-glycerate + NAD(+)  (intracellular)
   Genes: gvip294 or MetaCyc_GH9A_2165_MONOMER or MetaCyc_GH9A_3826_MONOMER

16. S-(hydroxymethyl)glutathione dehydrogenase, EC 1.-.-.-, 1.1.1.284
   H(+) + NADH(2-) + S-formylglutathionate(1-) ⇌ S-(hydroxymethyl)glutathione(1-) + NAD(+)  (intracellular)
   Genes: glr4425

17. S-(hydroxymethyl)glutathione synthase, EC 4.4.1.22
   formaldehyde + glutathione ⇌ S-(hydroxymethyl)glutathione(1-)  (intracellular)

18. methanol:NAD+ oxidoreductase, EC 1.1.1.244
   H(+) + NADH(2-) + formaldehyde ⇌ methanol + NAD(+)  (intracellular)
   Genes: gll2771

19. Methanol:oxygen oxidereductase, EC 1.1.3.13
   hydrogen peroxide + formaldehyde ⇌ methanol + dioxygen  (intracellular)
   Genes: gll2771

20. methanol:ferricytochrome-c oxidoreductase, EC 1.1.2.7
   2 H(+) + 2 ferrocytochrome c + formaldehyde ⇌ methanol + 2 ferricytochrome c  (intracellular)
   Genes: gll2771

21. S-Formylglutathione hydrolase, EC 3.1.2.12
   H2O + S-formylglutathionate(1-) ⇌ H(+) + formate + glutathione  (intracellular)
   Genes: glr4426 or MetaCyc_GH9A_4478_MONOMER

22. Hydrogen:Coenzyme F420 oxidoreductase, EC 1.12.98.1
   H(+) + reduced coenzyme F420 ⇌ H(+) + coenzyme gamma-F420-2(4-) + H2  (intracellular)
   Genes: gll0878

23. (R)-2-phospho-3-sulfolactate phosphohydrolase, EC 3.1.3.71
   (2R)-2-O-phosphonato-3-sulfonatolactate(4-) + H2O ⇌ (R)-3-sulfolactate + phosphate  (intracellular)
   Genes: gll2974 or MetaCyc_GH9A_3010_MONOMER

24. O-phospho-L-serine phosphohydrolase, EC 3.1.3.2, 3.1.3.26, 3.1.3.3, 3.1.3.8
   H2O + O-phospho-L-serine ⇌ L-serine + phosphate  (intracellular)

25. 5,10-Methylenetetrahydrofolate:glycine hydroxymethyltransferase, EC 2.1.2.1
   (6R)-5,10-methylenetetrahydrofolate + H2O + glycine ⇌ L-serine + (6S)-5,6,7,8-tetrahydrofolate  (intracellular)
   Genes: gvip567 or glr3530 or MetaCyc_GH9A_4421_MONOMER

26. 5,10-methylenetetrahydromethanopterin:glycine hydroxymethyltransferase, EC 2.1.2.-, 2.1.2.1
   H2O + glycine + 5,10-methylenetetrahydromethanopterin(3-) ⇌ L-serine + 5,6,7,8-tetrahydromethanopterin(3-)  (intracellular)
   Genes: gvip567

27. L-Serine:glyoxylate aminotransferase, EC 2.6.1.45
   L-serine + glyoxylate ⇌ glycine + 3-hydroxypyruvate  (intracellular)
   Genes: gvip567

28. 3-Phosphoserine:2-oxoglutarate aminotransferase, EC 2.6.1.52
   2-oxoglutarate + O-phospho-L-serine ⇌ 3-phospho-hydroxypyruvate + L-glutamate  (intracellular)

29. acetyl-CoA:phosphate acetyltransferase, EC 2.3.1.8
   CoA + acetyl phosphate(2-) ⇌ acetyl-CoA(4-) + phosphate  (intracellular)

30. (2S)-lactyl-2-diphospho-5'-guanosine:7,8-didemethyl-8-hydroxy-5-deazariboflavin lactylphosphotransferase, EC 2.7.8.28
   H(+) + GMP(3-) + F420-0(2-) ⇌ 7,8-didemethyl-8-hydroxy-5-deazariboflavin + L-lactyl-2-diphospho-5'-guanosine  (intracellular)

31. 4-hydroxyphenylpyruvate:5-amino-6-(D-ribitylamino)uracil 4-hydroxybenzyltransferase, EC 2.5.1.77
   3 H(+) + NH4(+) + 7,8-didemethyl-8-hydroxy-5-deazariboflavin + oxalate(2-) + 2 5'-deoxyadenosine + 2 L-methionine zwitterion ⇌ H(+) + 3-(4-hydroxyphenyl)pyruvate + 2 S-adenosyl-L-methionine + H2O + 5-amino-6-(D-ribitylamino)uracil  (intracellular)
   Genes: gll2100 or glr0776 or MetaCyc_GH9A_784_MONOMER or MetaCyc_GH9A_2125_MONOMER

32. GTP:2-phospho-L-lactate guanylyltransferase, EC 2.7.7.68
   H(+) + (2S)-2-phospholactate + GTP ⇌ diphosphate(3-) + L-lactyl-2-diphospho-5'-guanosine  (intracellular)

Subsystem: Methane metabolism